1395589.3 (emmamglass/PATHGENN): Histidine metabolism
Organism: Leptospira interrogans serovar Linhai str. 56609
11 reactions and 14 genes.
The model file names no subsystems; reactions are grouped by the subsystem or pathway that their identifiers have in BiGG, VMH, KEGG or MetaCyc, so a group may be only a fragment of its pathway.
The model names genes by KEGG entries, such as cthe:Chro_2389. These are probably homologs, not this organism's own genes.

1. N-Methylhistamine:Oxygen Oxidoreductase (Deaminating) (Copper-Containing), EC 1.4.3.4
   3-Methylhistamine + H2O + O2 → Methylimidazoleacetaldehyde + NH3 + H2O2  (cytosol)
   Genes: cthe:Chro_2389 or grs:C7S20_17155

2. Imidazole acetaldehyde:NAD+ oxidoreductase, EC 1.2.1.3
   Imidazole acetaldehyde + H2O + NAD ⇌ 4-Imidazoleacetate + NADH + 2 H+  (cytosol)
   Genes: lic:LIC_12761 or sld:T261_0279

3. Phosphoribosyladenosine Triphosphate:Pyrophosphate Phosphoribosyltransferase, EC 2.4.2.17
   ATP + PRPP → Phosphoribosyl-ATP + PPi + H+  (cytosol)
   Genes: lis:LIL_11179 or lis:LIL_11049

4. Phosphoribosyl-Atp Pyrophosphatase, EC 3.6.1.31
   H2O + Phosphoribosyl-ATP → PPi + 2 H+ + Phosphoribosyl-AMP  (cytosol)
   Genes: lil:LB_079

5. 1-(5-phospho-D-ribosyl)-AMP 1,6-hydrolase, EC 3.5.4.19
   Phosphoribosyl-AMP + H2O ⇌ phosphoribosylformiminoaicar-phosphate  (cytosol)
   Genes: lic:LIC_13016

6. 1-(5-Phosphoribosyl)-5-[(5-Phosphoribosylamino)Methylideneamino]Imidazole-4-Carboxamide Ketol-Isomerase, EC 5.3.1.16
   phosphoribosylformiminoaicar-phosphate ⇌ phosphoribulosylformimino-AICAR-phosphate  (cytosol)
   Genes: lil:LA_0126

7. GLUTAMIDOTRANS-RXN, EC 2.4.2.-, 4.1.3.-, 4.3.2.10
   phosphoribulosylformimino-AICAR-phosphate + L-Glutamine → D-erythro-imidazol-glycerol-phosphate + L-Glutamate + H+ + AICAR  (cytosol)
   Genes: lil:LA_2506 or lis:LIL_10114

8. 5-Amino-2-oxopentanoate:2-oxoglutarate aminotransferase, EC 2.6.1.9
   imidazole acetol-phosphate + L-Glutamate ⇌ L-histidinol-phosphate + 2-Oxoglutarate  (cytosol)
   Genes: lis:LIL_11112

9. D-erythro-1-(Imidazol-4-yl)glycerol 3-phosphate hydro-lyase, EC 4.2.1.19
   D-erythro-imidazol-glycerol-phosphate → H2O + imidazole acetol-phosphate  (cytosol)
   Genes: lil:LA_0124

10. Histidinol dehydrogenase, EC 1.1.1.23
   L-Histidinol + NAD ⇌ NADH + H+ + L-Histidinal  (cytosol)
   Genes: lic:LIC_11453

11. Histidinal dehydrogenase, EC 1.1.1.23
   L-Histidinal + H2O + NAD ⇌ L-Histidine + NADH + 2 H+  (cytosol)
   Genes: lic:LIC_11453

Genes: cthe:Chro_2389, grs:C7S20_17155, lic:LIC_12761, sld:T261_0279, lis:LIL_11179, lis:LIL_11049, lil:LA_2506, lis:LIL_10114, lic:LIC_11453, lic:LIC_13016, lis:LIL_11112, lil:LA_0126, lil:LB_079, lil:LA_0124